Aromatic Compounds Degradation, Nicotinic acid pathway in an organism or community that the file does not name
Subsystem of NT5037 (franciscozorrilla/melanie_screen_GEMs), a genome-scale metabolic model of an organism or community that the file does not name. It holds 6 reactions and 1 gene.
The model file names no subsystems; reactions are grouped by the subsystem or pathway that their identifiers have in BiGG, VMH, KEGG or MetaCyc, so a group may be only a fragment of its pathway.

1. Nicotinic acid 6 Hydroxylase
   Nicotinate + 0.5 O2 => 6-Hydroxynicotinate  (cytosol)

2. 6 hydroxynicotinic acid monooxygenase, EC 1.14.13.114
   2 H+ + NADH + O2 + 6-Hydroxynicotinate => CO2 + H2O + NAD+ + 2,5-Dihydroxypyridine  (cytosol)

3. 2 5 dihydroxypyridine dioxygenase, EC 1.13.11.9
   O2 + 2,5-Dihydroxypyridine => H+ + N-Formyl maleamic acid  (cytosol)

4. N Formyl maleate deformylase, EC 3.5.1.106
   H2O + N-Formyl maleamic acid => Formate + H+ + Maleamate  (cytosol)

5. Pyrazinamidase, EC 3.5.1.107
   H2O + Maleamate => Ammonium + Maleate  (cytosol)
   Genes: NC_014376_1_1646

6. Maleate cis trans isomerase, EC 5.2.1.1
   Maleate <=> Fumarate  (cytosol)